One subsystem of AGORA 1.03 Faecalibacterium prausnitzii L2-6, a genome-scale metabolic model of Faecalibacterium prausnitzii L2-6: 3 reactions and 2 genes.

- Dimethylallyl diphosphate + Isopentenyl diphosphate → Geranyl diphosphate + Diphosphate in the cytosol. Dimethylallyltranstransferase (EC 2.5.1.1), encoded by 718252.3.peg.2074.
- Geranyl diphosphate + Isopentenyl diphosphate → Farnesyl diphosphate + Diphosphate in the cytosol. Geranyltranstransferase (EC 2.5.1.10), encoded by 718252.3.peg.2074.
- Farnesyl diphosphate + Isopentenyl diphosphate → 2-trans,6-trans,10-trans-geranylgeranyl diphosphate(3-) + Diphosphate in the cytosol. Farnesyltranstransferase (EC 2.5.1.29), encoded by 718252.3.peg.1935.

Genes: 718252.3.peg.2074, 718252.3.peg.1935

Subsystem: Cholesterol metabolism